One subsystem of AraGEM2010_copy (LucianaMartins26/DielModels), a genome-scale metabolic model of Arabidopsis thaliana: 6 reactions and 2 genes.
The model file names no subsystems; reactions are grouped by the subsystem or pathway that their identifiers have in BiGG, VMH, KEGG or MetaCyc, so a group may be only a fragment of its pathway.

- Geranyl diphosphate + H2O_c -> Pyrophosphate_c + Sabinene hydrate in the c_Day. myrcene/ocimene synthase, putative, encoded by TPS-CIN [AT3G25830].
- Geranyl diphosphate -> Pyrophosphate_c + (-)-alpha-Pinene in the c_Day. terpene synthase/cyclase family protein, encoded by TPS02 [AT4G16730].
- Geranyl diphosphate -> Pyrophosphate_c + (-)-beta-Pinene in the c_Day. terpene synthase/cyclase family protein, encoded by TPS02 [AT4G16730].
- Geranyl diphosphate + H2O_c -> Pyrophosphate_c + Sabinene hydrate in the c_Night. myrcene/ocimene synthase, putative, encoded by TPS-CIN [AT3G25830].
- Geranyl diphosphate -> Pyrophosphate_c + (-)-alpha-Pinene in the c_Night. terpene synthase/cyclase family protein, encoded by TPS02 [AT4G16730].
- Geranyl diphosphate -> Pyrophosphate_c + (-)-beta-Pinene in the c_Night. terpene synthase/cyclase family protein, encoded by TPS02 [AT4G16730].

Genes: TPS-CIN, TPS02

Subsystem: Monoterpenoid biosynthesis